One subsystem of 709 (emmaatlls/git_repository_emma), a genome-scale metabolic model of an organism or community that the file does not name: 187 reactions and 102 genes (part 1 of 2).
The model file names no subsystems; reactions are grouped by the subsystem or pathway that their identifiers have in BiGG, VMH, KEGG or MetaCyc, so a group may be only a fragment of its pathway.

- 1,2-Diacyl-sn-glycerol (ditetradecanoyl, n-C14:0) [periplasm] -> 1,2-Diacyl-sn-glycerol (ditetradecanoyl, n-C14:0) [cytosol]. 1,2 diacylglycerol transport via flipping (periplasm to cytoplasm, n-C14:0), no gene assigned.
- 1,4-alpha-D-glucan [periplasm] + ATP [cytosol] + H2O [cytosol] -> 1,4-alpha-D-glucan [cytosol] + ADP [cytosol] + H+ [cytosol] + Phosphate [cytosol]. 1,4-alpha-D-glucan transport via ABC system (periplasm), encoded by BFONLB_05309.
- 2,5-diketo-D-gluconate [periplasm] + H+ [periplasm] -> 2,5-diketo-D-gluconate [cytosol] + H+ [cytosol]. 2 5 diketo D gluconate transport via proton symport  reversible  periplasm, no gene assigned.
- 2-dodecanoyl-sn-glycerol 3-phosphate [periplasm] -> 2-dodecanoyl-sn-glycerol 3-phosphate [cytosol]. 2-Acyl-sn-glycero-3-phosphatidate (n-C12:0) transporter via facilitated diffusion (periplasm), encoded by BFONLB_06495.
- 2-hexadec-9-enoyl-sn-glycerol 3-phosphate [periplasm] -> 2-hexadec-9-enoyl-sn-glycerol 3-phosphate [cytosol]. 2-Acyl-sn-glycero-3-phosphatidate (n-C16:1) transporter via facilitated diffusion (periplasm), encoded by BFONLB_06495.
- 2-octadecanoyl-sn-glycerol 3-phosphate [periplasm] -> 2-octadecanoyl-sn-glycerol 3-phosphate [cytosol]. 2-Acyl-sn-glycero-3-phosphatidate (n-C18:0) transporter via facilitated diffusion (periplasm), encoded by BFONLB_06495.
- 2-octadec-11-enoyl-sn-glycerol 3-phosphate [periplasm] -> 2-octadec-11-enoyl-sn-glycerol 3-phosphate [cytosol]. 2-Acyl-sn-glycero-3-phosphatidate (n-C18:1) transporter via facilitated diffusion (periplasm), encoded by BFONLB_06495.
- 2-Acyl-sn-glycero-3-phosphoethanolamine (n-C12:0) [periplasm] -> 2-Acyl-sn-glycero-3-phosphoethanolamine (n-C12:0) [cytosol]. 2-Acyl-sn-glycero-3-phosphoethanolamine (n-C12:0) transporter via facilitated diffusion (periplasm), encoded by BFONLB_06495.
- 2-Acyl-sn-glycero-3-phosphoethanolamine (n-C14:0) [periplasm] -> 2-Acyl-sn-glycero-3-phosphoethanolamine (n-C14:0) [cytosol]. 2-Acyl-sn-glycero-3-phosphoethanolamine (n-C14:0) transporter via facilitated diffusion (periplasm), encoded by BFONLB_06495.
- 2-Acyl-sn-glycero-3-phosphoethanolamine (n-C14:1) [periplasm] -> 2-Acyl-sn-glycero-3-phosphoethanolamine (n-C14:1) [cytosol]. 2-Acyl-sn-glycero-3-phosphoethanolamine (n-C14:1) transporter via facilitated diffusion (periplasm), encoded by BFONLB_06495.
- 2-Acyl-sn-glycero-3-phosphoethanolamine (n-C16:0) [periplasm] -> 2-Acyl-sn-glycero-3-phosphoethanolamine (n-C16:0) [cytosol]. 2-Acyl-sn-glycero-3-phosphoethanolamine (n-C16:0) transporter via facilitated diffusion (periplasm), encoded by BFONLB_06495.
- 2-Acyl-sn-glycero-3-phosphoethanolamine (n-C16:1) [periplasm] -> 2-Acyl-sn-glycero-3-phosphoethanolamine (n-C16:1) [cytosol]. 2-Acyl-sn-glycero-3-phosphoethanolamine (n-C16:1) transporter via facilitated diffusion (periplasm), encoded by BFONLB_06495.
- 2-Acyl-sn-glycero-3-phosphoethanolamine (n-C18:0) [periplasm] -> 2-Acyl-sn-glycero-3-phosphoethanolamine (n-C18:0) [cytosol]. 2-Acyl-sn-glycero-3-phosphoethanolamine (n-C18:0) transporter via facilitated diffusion (periplasm), encoded by BFONLB_06495.
- 2-Acyl-sn-glycero-3-phosphoethanolamine (n-C18:1) [periplasm] -> 2-Acyl-sn-glycero-3-phosphoethanolamine (n-C18:1) [cytosol]. 2-Acyl-sn-glycero-3-phosphoethanolamine (n-C18:1) transporter via facilitated diffusion (periplasm), encoded by BFONLB_06495.
- 2-Acyl-sn-glycero-3-phosphoglycerol (n-C12:0) [periplasm] -> 2-Acyl-sn-glycero-3-phosphoglycerol (n-C12:0) [cytosol]. 2-Acyl-sn-glycero-3-phosphoglycerol (n-C12:0) transporter via facilitated diffusion (periplasm), encoded by BFONLB_06495.
- 2-Acyl-sn-glycero-3-phosphoglycerol (n-C14:0) [periplasm] -> 2-Acyl-sn-glycero-3-phosphoglycerol (n-C14:0) [cytosol]. 2-Acyl-sn-glycero-3-phosphoglycerol (n-C14:0) transporter via facilitated diffusion (periplasm), encoded by BFONLB_06495.
- 2-Acyl-sn-glycero-3-phosphoglycerol (n-C14:1) [periplasm] -> 2-Acyl-sn-glycero-3-phosphoglycerol (n-C14:1) [cytosol]. 2-Acyl-sn-glycero-3-phosphoglycerol (n-C14:1) transporter via facilitated diffusion (periplasm), encoded by BFONLB_06495.
- 2-Acyl-sn-glycero-3-phosphoglycerol (n-C16:0) [periplasm] -> 2-Acyl-sn-glycero-3-phosphoglycerol (n-C16:0) [cytosol]. 2-Acyl-sn-glycero-3-phosphoglycerol (n-C16:0) transporter via facilitated diffusion (periplasm), encoded by BFONLB_06495.
- 2-Acyl-sn-glycero-3-phosphoglycerol (n-C16:1) [periplasm] -> 2-Acyl-sn-glycero-3-phosphoglycerol (n-C16:1) [cytosol]. 2-Acyl-sn-glycero-3-phosphoglycerol (n-C16:1) transporter via facilitated diffusion (periplasm), encoded by BFONLB_06495.
- 2-Acyl-sn-glycero-3-phosphoglycerol (n-C18:0) [periplasm] -> 2-Acyl-sn-glycero-3-phosphoglycerol (n-C18:0) [cytosol]. 2-Acyl-sn-glycero-3-phosphoglycerol (n-C18:0) transporter via facilitated diffusion (periplasm), encoded by BFONLB_06495.
- 2-Acyl-sn-glycero-3-phosphoglycerol (n-C18:1) [periplasm] -> 2-Acyl-sn-glycero-3-phosphoglycerol (n-C18:1) [cytosol]. 2-Acyl-sn-glycero-3-phosphoglycerol (n-C18:1) transporter via facilitated diffusion (periplasm), encoded by BFONLB_06495.
- D-Glycerate 2-phosphate [periplasm] + Phosphate [cytosol] -> D-Glycerate 2-phosphate [cytosol] + Phosphate [periplasm]. D Glycerate 2 phosphate phosphate antiporter periplasm, encoded by BFONLB_06196.
- 3-Phospho-D-glycerate [periplasm] + Phosphate [cytosol] -> 3-Phospho-D-glycerate [cytosol] + Phosphate [periplasm]. 3 Phospho D glycerate phosphate antiporter periplasm, encoded by BFONLB_06196.
- Acetoacetate [periplasm] + H+ [periplasm] -> Acetoacetate [cytosol] + H+ [cytosol]. Acetoacetate transport via proton symport  (periplasm), encoded by BFONLB_02619.
- Acetate [periplasm] + H+ [periplasm] -> Acetate [cytosol] + H+ [cytosol]. Acetate reversible transport via proton symport (periplasm), encoded by BFONLB_02303.
- Adenosine [periplasm] + H+ [periplasm] -> Adenosine [cytosol] + H+ [cytosol]. Adenosine transport in via proton symport (periplasm), encoded by BFONLB_06367.
- 2-Aminoethylphosphonate [periplasm] + ATP [cytosol] + H2O [cytosol] -> 2-Aminoethylphosphonate [cytosol] + ADP [cytosol] + H+ [cytosol] + Phosphate [cytosol]. AEP transport via ABC system periplasm, encoded by BFONLB_05449 or (BFONLB_04540 and BFONLB_04542).
- 2-Oxoglutarate [periplasm] + H+ [periplasm] -> 2-Oxoglutarate [cytosol] + H+ [cytosol]. 2-oxoglutarate reversible transport via symport (periplasm), encoded by BFONLB_04938.
- D-Alanyl-D-alanine [periplasm] + ATP [cytosol] + H2O [cytosol] -> ADP [cytosol] + D-Alanyl-D-alanine [cytosol] + H+ [cytosol] + Phosphate [cytosol]. D-alanyl-D-alanine (DalaDala) transport via ABC system (periplasm), encoded by BFONLB_03016 or BFONLB_04976 or (BFONLB_03684 and BFONLB_04976) or (BFONLB_04976 and BFONLB_04977) or (BFONLB_04976 and BFONLB_05449) or (BFONLB_03684 and BFONLB_04976 and BFONLB_05674).
- L-Alanine [periplasm] + ATP [cytosol] + H2O [cytosol] -> ADP [cytosol] + L-Alanine [cytosol] + H+ [cytosol] + Phosphate [cytosol]. L-alanine transport via ABC system (periplasm), encoded by BFONLB_00901 or BFONLB_03997 or (BFONLB_03995 and BFONLB_03997).
- L-Alanine [periplasm] + H+ [periplasm] -> L-Alanine [cytosol] + H+ [cytosol]. L-alanine transport in via proton symport (periplasm), encoded by BFONLB_02484 or BFONLB_05187.
- L-Arginine [periplasm] + ATP [cytosol] + H2O [cytosol] -> ADP [cytosol] + L-Arginine [cytosol] + H+ [cytosol] + Phosphate [cytosol]. L-arginine transport via ABC system (periplasm) (EC 3.6.3.21), encoded by BFONLB_05477.
- L-Arginine [periplasm] + Ornithine [cytosol] <-> L-Arginine [cytosol] + Ornithine [periplasm]. Arginine/ornithine antiporter (periplasm), encoded by BFONLB_03670.
- ATP [cytosol] + H2O [cytosol] + Ornithine [periplasm] -> ADP [cytosol] + H+ [cytosol] + Ornithine [cytosol] + Phosphate [cytosol]. Ornithine transport via ABC system (periplasm) (EC 3.6.3.21), encoded by BFONLB_05476.
- Arsenite [cytosol] + Sodium [periplasm] -> Arsenite [periplasm] + Sodium [cytosol]. Arsenite transporter via sodium antiport (periplasm), encoded by BFONLB_04015.
- L-Aspartate [periplasm] + 3 H+ [periplasm] -> L-Aspartate [cytosol] + 3 H+ [cytosol]. L-asparate transport via proton symport (3 H) (periplasm), encoded by BFONLB_05457.
- L-Aspartate [periplasm] <-> L-Aspartate [cytosol]. L-aspartate uptake via facillitated diffusion, no gene assigned.
- L-Aspartate [periplasm] + H+ [periplasm] -> L-Aspartate [cytosol] + H+ [cytosol]. L-aspartate transport in via proton symport (periplasm), encoded by BFONLB_04432.
- Beta-Alanine [periplasm] + H+ [periplasm] -> Beta-Alanine [cytosol] + H+ [cytosol]. Beta-alanine transport in via proton symport (periplasm), encoded by BFONLB_02484.
- ATP [cytosol] + H2O [cytosol] + Bicarbonate [periplasm] -> ADP [cytosol] + H+ [cytosol] + Bicarbonate [cytosol] + Phosphate [cytosol]. Bicarbonate transport via ABC system (periplasm), encoded by BFONLB_05449.
- (R)-3-Hydroxybutanoate [periplasm] + H+ [periplasm] -> (R)-3-Hydroxybutanoate [cytosol] + H+ [cytosol]. Transport of (r)-3-hydroxybutanoate [extraorganism-cytosol](passive), encoded by BFONLB_03728.
- Butyrate (n-C4:0) [periplasm] + H+ [periplasm] -> Butyrate (n-C4:0) [cytosol] + H+ [cytosol]. Butyrate transport via proton symport, reversible (periplasm), encoded by BFONLB_02619.
- Benzoate [periplasm] + H+ [periplasm] -> Benzoate [cytosol] + H+ [cytosol]. Benzoate transport in via proton symport (periplasm), encoded by BFONLB_05480.
- Cadmium [cytosol] + H+ [periplasm] + Potassium [periplasm] -> Cadmium [periplasm] + H+ [cytosol] + Potassium [cytosol]. Cadmium (Cd+2) transport out via proton antiport (periplasm), encoded by BFONLB_05155 or BFONLB_06875 or (BFONLB_05155 and BFONLB_07026) or (BFONLB_06875 and BFONLB_07026).
- ATP [cytosol] + Cys Gly [periplasm] + H2O [cytosol] -> ADP [cytosol] + Cys Gly [cytosol] + H+ [cytosol] + Phosphate [cytosol]. L-Cysteinylglycine (Cys-Gly) transport via ABC system (periplasm), encoded by BFONLB_03016 or BFONLB_04976 or (BFONLB_03684 and BFONLB_04976) or (BFONLB_04976 and BFONLB_04977) or (BFONLB_03684 and BFONLB_04976 and BFONLB_05674).
- Citrate [periplasm] + Sodium [periplasm] -> Citrate [cytosol] + Sodium [cytosol]. Citrate transport via sodium symport  periplasm, encoded by BFONLB_04935.
- CO2 [periplasm] <-> CO2 [cytosol]. CO2 transporter via diffusion (periplasm), spontaneous (no gene).
- Co2+ [cytosol] + H+ [periplasm] + Potassium [periplasm] -> Co2+ [periplasm] + H+ [cytosol] + Potassium [cytosol]. Cobalt transport out via proton antiporter (periplasm), encoded by BFONLB_05155 or BFONLB_06875 or (BFONLB_05155 and BFONLB_07026) or (BFONLB_06875 and BFONLB_07026).
- ATP [cytosol] + Copper [periplasm] + H2O [cytosol] -> ADP [cytosol] + Copper [cytosol] + H+ [cytosol] + Phosphate [cytosol]. Copper transport via ABC system (periplasm) (EC 3.6.3.4), encoded by BFONLB_03905 and BFONLB_05449.
- Cytidine [periplasm] + H+ [periplasm] -> Cytidine [cytosol] + H+ [cytosol]. Cytidine transport in via proton symport (periplasm), encoded by BFONLB_06367.
- Carbon monoxide [periplasm] <-> Carbon monoxide [cytosol]. Co transport via diffusion (periplasm to cytosol), spontaneous (no gene).
- Deoxyadenosine [periplasm] + H+ [periplasm] -> Deoxyadenosine [cytosol] + H+ [cytosol]. Deoxyadenosine transport in via proton symport (periplasm), encoded by BFONLB_06367.
- D-Alanine [periplasm] + H+ [periplasm] -> D-Alanine [cytosol] + H+ [cytosol]. D-alanine transport in via proton symport (periplasm), encoded by BFONLB_02484.
- Deoxycytidine [periplasm] + H+ [periplasm] -> Deoxycytidine [cytosol] + H+ [cytosol]. Deoxycytidine transport in via proton symport (periplasm), encoded by BFONLB_06367.
- H+ [periplasm] + D-Serine [periplasm] -> H+ [cytosol] + D-Serine [cytosol]. D-serine transport in via proton symport (periplasm), encoded by BFONLB_02484.
- Deoxyuridine [periplasm] + H+ [periplasm] -> Deoxyuridine [cytosol] + H+ [cytosol]. Deoxyuridine transport in via proton symport (periplasm), encoded by BFONLB_06367.
- H+ [periplasm] + D-Lactate [periplasm] -> H+ [cytosol] + D-Lactate [cytosol]. D-lactate transport via proton symport (periplasm), encoded by BFONLB_05263 or BFONLB_06229.
- Ethanol [periplasm] <-> Ethanol [cytosol]. Ethanol reversible transport via diffusion (periplasm), spontaneous (no gene).
- 3-Methylbutanoic acid [periplasm] + ATP [cytosol] + CoA [cytosol] + H+ [periplasm] -> AMP [cytosol] + H+ [cytosol] + Isovaleryl-CoA [cytosol] + Diphosphate [cytosol]. Fatty-acid--CoA ligase (isovalerate transport via vectoral Co-A coupling), no gene assigned.
- Formaldehyde [periplasm] <-> Formaldehyde [cytosol]. Formaldehyde transport via diffusion (periplasm), spontaneous (no gene).
- ATP [cytosol] + Ferribactin Pputida KT2440 specific [cytosol] + H2O [cytosol] -> ADP [cytosol] + Ferribactin Pputida KT2440 specific [periplasm] + H+ [cytosol] + Phosphate [cytosol]. Ferribactin  ABC system  cytoplasm to periplasm, no gene assigned.
- Iron (Fe3+) [periplasm] + GTP [cytosol] + H2O [cytosol] -> Iron (Fe3+) [cytosol] + GDP [cytosol] + H+ [cytosol] + Phosphate [cytosol]. Iron (III) transport via ABC system (GTP) (periplasm), encoded by BFONLB_04361.
- ATP [cytosol] + Enterochelin [cytosol] + H2O [cytosol] -> ADP [cytosol] + Enterochelin [periplasm] + H+ [cytosol] + Phosphate [cytosol]. Enterochelin transport2 via ABC system periplasm, encoded by BFONLB_01069.
- Enterochelin [cytosol] + H+ [periplasm] -> Enterochelin [periplasm] + H+ [cytosol]. Enterochelin transport (secretion), encoded by BFONLB_04961.
- Fumarate [periplasm] <-> Fumarate [cytosol]. Fumarate transport via diffusion in (periplasm), no gene assigned.
- Fumarate [periplasm] + Succinate [cytosol] <-> Fumarate [cytosol] + Succinate [periplasm]. Succinate:fumarate antiporter (periplasm), encoded by BFONLB_05457.
- 2 H+ [periplasm] + Succinate [periplasm] -> 2 H+ [cytosol] + Succinate [cytosol]. Succinate transport via proton symport (2 H) (periplasm), encoded by BFONLB_02303 or BFONLB_06240.
- 3 H+ [periplasm] + Succinate [periplasm] -> 3 H+ [cytosol] + Succinate [cytosol]. Succintate transport via proton symport (3 H) (periplasm), encoded by BFONLB_05457.
- Fumarate [periplasm] + 3 H+ [periplasm] -> Fumarate [cytosol] + 3 H+ [cytosol]. Fumarate transport via proton symport (3 H) (periplasm), encoded by BFONLB_05457.
- ATP [cytosol] + Sn-Glycero-3-phosphoethanolamine [periplasm] + H2O [cytosol] -> ADP [cytosol] + Sn-Glycero-3-phosphoethanolamine [cytosol] + H+ [cytosol] + Phosphate [cytosol]. Sn-glycerol-3-phosphoethanolamine transport via ABC system (periplasm), encoded by BFONLB_05309.
- ATP [cytosol] + Glycerophosphoglycerol [periplasm] + H2O [cytosol] -> ADP [cytosol] + Glycerophosphoglycerol [cytosol] + H+ [cytosol] + Phosphate [cytosol]. Sn-glycerol-3-phosphoglycerol transport via ABC system (periplasm), encoded by BFONLB_05309.
- ATP [cytosol] + Sn-Glycero-3-phospho-1-inositol [periplasm] + H2O [cytosol] -> ADP [cytosol] + Sn-Glycero-3-phospho-1-inositol [cytosol] + H+ [cytosol] + Phosphate [cytosol]. Sn-glycerol-3-phosphoethanolamine transport via ABC system (periplasm), encoded by BFONLB_05309.
- ATP [cytosol] + D-Galactose [periplasm] + H2O [cytosol] -> ADP [cytosol] + D-Galactose [cytosol] + H+ [cytosol] + Phosphate [cytosol]. D-galactose transport via ABC system (periplasm) (EC 3.6.3.17), encoded by BFONLB_01994 or BFONLB_01995.
- D-Gluconate [periplasm] + H+ [periplasm] -> D-Gluconate [cytosol] + H+ [cytosol]. D-gluconate transport via proton symport, reversible (periplasm), encoded by BFONLB_03680.
- ATP [cytosol] + D-Glucose [periplasm] + H2O [cytosol] -> ADP [cytosol] + D-Glucose [cytosol] + H+ [cytosol] + Phosphate [cytosol]. D-glucose transport via ABC system (periplasm) (EC 3.6.3.17), encoded by BFONLB_01994 or BFONLB_05309.
- Glutarate [periplasm] + H+ [periplasm] -> Glutarate [cytosol] + H+ [cytosol]. Glutarate reversible transport via symport  periplasm, encoded by BFONLB_04938.
- L-Glutamate [periplasm] + H+ [periplasm] -> L-Glutamate [cytosol] + H+ [cytosol]. L-glutamate transport via proton symport, reversible (periplasm), encoded by BFONLB_04432 or BFONLB_04477.
- ATP [cytosol] + Glycerol 3-phosphate [periplasm] + H2O [cytosol] -> ADP [cytosol] + Glycerol 3-phosphate [cytosol] + H+ [cytosol] + Phosphate [cytosol]. Sn-Glycerol 3-phosphate transport via ABC system (periplasm) (EC 3.6.3.20), encoded by BFONLB_05309.
- Glycolate [periplasm] + H+ [periplasm] -> Glycolate [cytosol] + H+ [cytosol]. Glycolate transport via proton symport, reversible (periplasm), encoded by BFONLB_05263 or BFONLB_06229.
- Glycerol [cytosol] <-> Glycerol [periplasm]. Glycerol transport via channel (periplasm), spontaneous (no gene).
- Glycine [periplasm] + H+ [periplasm] -> Glycine [cytosol] + H+ [cytosol]. Glycine transport in via proton symport (periplasm), encoded by BFONLB_02484.
- Guanosine [periplasm] + H+ [periplasm] -> Guanosine [cytosol] + H+ [cytosol]. Guanosine transport in via proton symport (periplasm), no gene assigned.
- Guanine [periplasm] + H+ [periplasm] -> Guanine [cytosol] + H+ [cytosol]. Guanine transport in via proton symport (periplasm), encoded by BFONLB_01641.
- Bicarbonate [periplasm] + Sodium [periplasm] -> Bicarbonate [cytosol] + Sodium [cytosol]. Bicarbonate transport (Na/HCO3 cotransport periplasme), encoded by BFONLB_04992.
- H2O [periplasm] <-> H2O [cytosol]. H2O transport via diffusion (periplasm), encoded by BFONLB_06937 (can also be spontaneous).
- H+ [periplasm] + Hexanoate (n-C6:0) [periplasm] -> H+ [cytosol] + Hexanoate (n-C6:0) [cytosol]. Hexanoate transport via proton symport, reversible (periplasm), encoded by BFONLB_02619.
- H+ [periplasm] + Hypoxanthine [periplasm] -> H+ [cytosol] + Hypoxanthine [cytosol]. Hypoxanthine transport in via proton symport (periplasm), encoded by BFONLB_01641.
- H+ [periplasm] + Inosine [periplasm] -> H+ [cytosol] + Inosine [cytosol]. Inosine transport in via proton symport (periplasm), encoded by BFONLB_06367.
- ATP [cytosol] + H2O [cytosol] + Isethionic acid [periplasm] -> ADP [cytosol] + H+ [cytosol] + Isethionic acid [cytosol] + Phosphate [cytosol]. Isethionate transport via ABC system (periplasm), encoded by BFONLB_05625 or BFONLB_06658.
- H+ [periplasm] + Lactose [cytosol] -> H+ [cytosol] + Lactose [periplasm]. Lactose transport via proton aniport (periplasm), encoded by BFONLB_06359 or BFONLB_06409.
- L-Cysteate [periplasm] + ATP [cytosol] + H2O [cytosol] -> L-Cysteate [cytosol] + ADP [cytosol] + H+ [cytosol] + Phosphate [cytosol]. L-cysteate transport via ABC system (periplasm), encoded by BFONLB_06658.
- H+ [periplasm] + L-Lactate [periplasm] -> H+ [cytosol] + L-Lactate [cytosol]. L-lactate reversible transport via proton symport (periplasm), encoded by BFONLB_05263 or BFONLB_06229.
- ATP [cytosol] + H2O [cytosol] + Maltohexaose [periplasm] -> ADP [cytosol] + H+ [cytosol] + Maltohexaose [cytosol] + Phosphate [cytosol]. Maltohexaose transport via ABC system (periplasm), encoded by BFONLB_05309.
- 2 H+ [periplasm] + L-Malate [periplasm] -> 2 H+ [cytosol] + L-Malate [cytosol]. Malate transport via proton symport (2 H) (periplasm), encoded by BFONLB_06240.
- 3 H+ [periplasm] + L-Malate [periplasm] -> 3 H+ [cytosol] + L-Malate [cytosol]. Malate transport via proton symport (3 H) (periplasm), encoded by BFONLB_05457.
- Methanol [periplasm] <-> Methanol [cytosol]. Methanol reversible transport via diffusion (periplasm), spontaneous (no gene).
- Manganese [cytosol] -> Manganese [periplasm]. Manganese transport in via permease (no H+), encoded by BFONLB_06130.
- ATP [cytosol] + H2O [cytosol] + Methanesulfonate [periplasm] -> ADP [cytosol] + H+ [cytosol] + Methanesulfonate [cytosol] + Phosphate [cytosol]. Methanesulfonate transport via ABC system (periplasm), encoded by BFONLB_05625 or BFONLB_06658.
- Nitrogen [periplasm] <-> Nitrogen [cytosol]. Nitrogen exchange, diffusion (periplasm), no gene assigned.
- H+ [periplasm] + Potassium [periplasm] + Nickel [cytosol] -> H+ [cytosol] + Potassium [cytosol] + Nickel [periplasm]. Nickel transport out via antiport (periplasm), encoded by BFONLB_05155 or BFONLB_06875 or (BFONLB_05155 and BFONLB_07026) or (BFONLB_06875 and BFONLB_07026).
- ATP [cytosol] + H2O [cytosol] + Nitrate [periplasm] -> ADP [cytosol] + H+ [cytosol] + Nitrate [cytosol] + Phosphate [cytosol]. Nitrate transport via ABC system (periplasm) (EC 3.6.3.26), encoded by BFONLB_06658.
- Formate [cytosol] + Oxalate [periplasm] <-> Formate [periplasm] + Oxalate [cytosol]. Oxalate:Formate antiporter (periplasm), encoded by BFONLB_03604.
- ATP [cytosol] + H2O [cytosol] + 1,2-didodecanoyl-sn-glycerol 3-phosphate [cytosol] -> ADP [cytosol] + H+ [cytosol] + 1,2-didodecanoyl-sn-glycerol 3-phosphate [periplasm] + Phosphate [cytosol]. Phosphatidate transport via ABC system (n-C12:0, periplasm), encoded by BFONLB_03543 or BFONLB_05366 or BFONLB_06274.

Subsystem: Transport, Inner Membrane